Path2Models BMID000000141890: D-Alanine metabolism
Organism: Bacillus pseudofirmus (strain OF4)
3 reactions and 6 genes.
The model assigns no subsystems; reactions are grouped by the KEGG pathway of their KEGG reaction, so a group may be only a fragment of its pathway. Arrows are two-way because the pipeline did not curate directions.

reaction | equation | compartment | EC | gene rule | PMID
D-alanine:D-alanine ligase (ADP-forming) | H(+) + D-alanyl-D-alanine + ADP + phosphate <=> 2 D-alanine zwitterion + ATP | intracellular | 6.3.2.4 | BpOF4_15265 or MetaCyc_GJI9_1523_MONOMER | -
D-Alanine:2-oxoglutarate aminotransferase | pyruvate + D-glutamate <=> D-alanine zwitterion + 2-oxoglutarate | intracellular | 2.6.1.21 | BpOF4_01650 or MetaCyc_GJI9_2742_MONOMER | -
alanine racemase | D-alanine zwitterion <=> L-alanine zwitterion | intracellular | 5.1.1.1 | BpOF4_09770 or MetaCyc_GJI9_406_MONOMER | -

Genes: BpOF4_15265, MetaCyc_GJI9_1523_MONOMER, BpOF4_01650, MetaCyc_GJI9_2742_MONOMER, BpOF4_09770, MetaCyc_GJI9_406_MONOMER